One subsystem of 165186.0 (lanl/friendlyNets), a genome-scale metabolic model of uncultured Ruminococcus sp.: 8 reactions and 6 genes.
The model file names no subsystems; reactions are grouped by the subsystem or pathway that their identifiers have in BiGG, VMH, KEGG or MetaCyc, so a group may be only a fragment of its pathway.

1. Propanoyl-CoA:carbon-dioxide ligase (ADP-forming), EC 6.4.1.3
   Propionyl-CoA + ATP + H2CO3 -> D-methylmalonyl-CoA + ADP + Phosphate + H+  (cytosol)
   Genes: SCI85528.1 or SCI13362.1

2. (2S,3S)-3-hydroxy-2-methylbutanoyl-CoA:NAD+ oxidoreductase, EC 1.1.1.178, 1.1.1.35
   2-methyl-3-hydroxy-butyryl-CoA + NAD <-> 2-Methylacetoacetyl-CoA + NADH + H+  (cytosol)
   Genes: SCJ02073.1

3. acetyl-CoA:propanoyl-CoA 2-C-acetyltransferase, EC 2.3.1.16, 2.3.1.9
   Acetyl-CoA + Propionyl-CoA <-> CoA + 2-Methylacetoacetyl-CoA  (cytosol)
   Genes: SCI99650.1

4. L-Isoleucine:2-oxoglutarate aminotransferase, EC 2.6.1.42
   L-Isoleucine + 2-Oxoglutarate <-> 3MOP + L-Glutamate  (cytosol)
   Genes: SCI45181.1

5. L-Valine:2-oxoglutarate aminotransferase, EC 2.6.1.42, 2.6.1.6
   L-Valine + 2-Oxoglutarate <-> L-Glutamate + 3-Methyl-2-oxobutanoate  (cytosol)
   Genes: SCI45181.1

6. L-Leucine:2-oxoglutarate aminotransferase, EC 2.6.1.42, 2.6.1.6, 2.6.1.67
   2-Oxoglutarate + L-Leucine <-> 4MOP + L-Glutamate  (cytosol)
   Genes: SCI45181.1

7. (S)-3-Hydroxyisobutyryl-CoA hydro-lyase, EC 4.2.1.17
   Methacrylyl-CoA + H2O <-> (S)-3-Hydroxyisobutyryl-CoA  (cytosol)
   Genes: SCJ08258.1

8. (2S,3S)-3-Hydroxy-2-methylbutanoyl-CoA hydro-liase, EC 4.2.1.17
   2-methyl-3-hydroxy-butyryl-CoA <-> Tiglyl-CoA + H2O  (cytosol)
   Genes: SCJ08258.1

Subsystem: Valine, leucine and isoleucine degradation